One subsystem of AGORA2 Bacteroides fragilis HMW 610, a genome-scale metabolic model of Bacteroides fragilis HMW 610, version 2.01: 12 reactions and 11 genes.

1. S-Adenosyl-L-methionine:zymosterol C-methyltransferase
   S-Adenosyl-L-methionine + zymosterol ⇌ S-Adenosyl-L-homocysteine + Fecosterol + H+  (cytosol)
   Genes: WP_005781248.1 or HMPREF1203_RS13265

2. S-Adenosyl-L-methionine: Cycloartenol Methyltransferase
   S-Adenosyl-L-methionine + Cycloartenol ⇌ 24-Methylenecycloartanol + S-Adenosyl-L-homocysteine + H+  (cytosol)
   Genes: WP_005781248.1 or HMPREF1203_RS13265

3. S-adenosyl-L-methionine:16-methoxy-2,3-dihydro-3-hydroxytabersonine N-methyltransferase
   16-Methoxy-2,3-dihydro-3-hydroxytabersonine + S-Adenosyl-L-methionine ⇌ S-Adenosyl-L-homocysteine + Deacetoxyvindoline + H+  (cytosol)
   Genes: HMPREF1203_RS20745 or WP_005777498.1

4. 4-Methylumbelliferyl-acetate acylhydrolase
   4-Methylumbelliferyl acetate + H2O ⇌ Acetate + H+ + Hymecromone  (cytosol)
   Genes: HMPREF1203_RS09525

5. (R)-mandelate:NAD+ 2-oxidoreductase
   NAD+ + (R)-Mandelate ⇌ Benzoylformate + H+ + NADH  (cytosol)
   Genes: HMPREF1203_RS02685 or WP_005779051.1

6. (R)-(+)-Citronellal:NAD+ Oxidoreductase
   H2O + NAD+ + (R)-(+)-Citronellal ⇌ Citronellate + 2 H+ + NADH  (cytosol)
   Genes: HMPREF1203_RS02685 or WP_005779051.1

7. (S)-(-)-Citronellal:NAD+ Oxidoreductase
   H2O + NAD+ + (S)-3,7-Dimethyloct-6-enal ⇌ Citronellate + 2 H+ + NADH  (cytosol)
   Genes: HMPREF1203_RS02685 or WP_005779051.1

8. thiomorpholine-3-carboxylate:NADP+ 5,6-oxidoreductase
   NADP+ + Thiomorpholine 3-carboxylate ⇌ 3,4-Dehydrothiomorpholine-3-carboxylate + H+ + NADPH  (cytosol)
   Genes: WP_005807817.1 or WP_005805937.1

9. thiomorpholine-3-carboxylate:NAD+ 5,6-oxidoreductase
   NAD+ + Thiomorpholine 3-carboxylate ⇌ 3,4-Dehydrothiomorpholine-3-carboxylate + H+ + NADH  (cytosol)
   Genes: WP_005805937.1 or WP_005807817.1

10. UDPglucose:gibberellin 2-O-beta-D-glucosyltransferase
   Gibberellin 3 + UDPglucose ⇌ Gibberellin 2-O-beta-D-glucoside + H+ + UDP  (cytosol)
   Genes: HMPREF1203_RS15145

11. violaxanthin-neoxanthin isomerase (epoxide-opening)
   Violaxanthin ⇌ Neoxanthin  (cytosol)
   Genes: HMPREF1203_RS15405

12. violaxanthin-neoxanthin isomerase (epoxide-opening)
   9-cis-Neoxanthin ⇌ 9-cis-Violaxanthin  (cytosol)
   Genes: HMPREF1203_RS15405

Genes: WP_005781248.1, HMPREF1203_RS13265, HMPREF1203_RS09525, HMPREF1203_RS20745, WP_005777498.1, HMPREF1203_RS02685, WP_005779051.1, WP_005807817.1, WP_005805937.1, HMPREF1203_RS15145, HMPREF1203_RS15405

Subsystem: Flavonoid, isoflavonoid, and polyphenol metabolism